Reactions with no subsystem in an organism or community that the file does not name (part 71 of 453)
Subsystem of ATLASmodel_new (apachecolab/GEM-Generation-Pipeline), a genome-scale metabolic model of an organism or community that the file does not name. It holds 133845 reactions.

15241. R10292
   H2O + NAD+|NAD|Nicotinamideadenine dinucleotide|DPN|Diphosphopyridinenucleotide|Nadide| + Glucoiberin <=> NADH|DPNH|Reducednicotinamide adenine dinucleotide| + H+ + Glucocheirolin

15242. R10293
   H2O + NAD+|NAD|Nicotinamideadenine dinucleotide|DPN|Diphosphopyridinenucleotide|Nadide| + Glucoiberverin <=> NADH|DPNH|Reducednicotinamide adenine dinucleotide| + H+ + Glucoiberin

15243. R10294
   H2O + NAD+|NAD|Nicotinamideadenine dinucleotide|DPN|Diphosphopyridinenucleotide|Nadide| + Glucoraphanin <=> NADH|DPNH|Reducednicotinamide adenine dinucleotide| + H+ + Glucoerysolin

15244. R10296
   H2O + NAD+|NAD|Nicotinamideadenine dinucleotide|DPN|Diphosphopyridinenucleotide|Nadide| + 8-Methylthiooctyl glucosinolate <=> NADH|DPNH|Reducednicotinamide adenine dinucleotide| + H+ + Glucohirsutin

15245. R10299
   H2O + NAD+|NAD|Nicotinamideadenine dinucleotide|DPN|Diphosphopyridinenucleotide|Nadide| + Dimethyl sulfide <=> NADH|DPNH|Reducednicotinamide adenine dinucleotide| + H+ + Dimethyl sulfoxide

15246. R10300
   NADH|DPNH|Reducednicotinamide adenine dinucleotide| + Sulfate + H+ <=> H2O + NAD+|NAD|Nicotinamideadenine dinucleotide|DPN|Diphosphopyridinenucleotide|Nadide| + Sulfite

15247. R10302
   H2O + NAD+|NAD|Nicotinamideadenine dinucleotide|DPN|Diphosphopyridinenucleotide|Nadide| + Hypotaurocyamine <=> NADH|DPNH|Reducednicotinamide adenine dinucleotide| + H+ + Taurocyamine

15248. R130428
   H2O + Taurocyamine <=> Urea + Taurine

15249. R7659
   H2O + NADP+|NADP|Nicotinamideadenine dinucleotide phosphate|beta-Nicotinamideadenine dinucleotide phosphate|TPN|Triphosphopyridinenucleotide| + Taurine <=> NADPH + Ammonia + H+ + Sulfoacetaldehyde

15250. R7367
   H2O + NADP+|NADP|Nicotinamideadenine dinucleotide phosphate|beta-Nicotinamideadenine dinucleotide phosphate|TPN|Triphosphopyridinenucleotide| + TES <=> NADPH + H+ + Sulfoacetaldehyde + Tromethamine

15251. R10096
   Sulfoacetaldehyde + FADH2 + Tromethamine <=> H2O + FAD + TES

15252. R13384
   NADPH + Oxygen + H+ + 2-Amino-2-methyl-1,3-propandiol <=> H2O + NADP+|NADP|Nicotinamideadenine dinucleotide phosphate|beta-Nicotinamideadenine dinucleotide phosphate|TPN|Triphosphopyridinenucleotide| + Tromethamine

15253. R15529
   NADH|DPNH|Reducednicotinamide adenine dinucleotide| + Oxygen + H+ + 2-Amino-2-methyl-1,3-propandiol <=> H2O + NAD+|NAD|Nicotinamideadenine dinucleotide|DPN|Diphosphopyridinenucleotide|Nadide| + Tromethamine

15254. R10303
   H2O + NAD+|NAD|Nicotinamideadenine dinucleotide|DPN|Diphosphopyridinenucleotide|Nadide| + Peptide-L-methionine <=> NADH|DPNH|Reducednicotinamide adenine dinucleotide| + H+ + Peptide-L-methionine (S)-S-oxide

15255. R10304
   H2O + NAD+|NAD|Nicotinamideadenine dinucleotide|DPN|Diphosphopyridinenucleotide|Nadide| + N-Phosphohypotaurocyamine <=> NADH|DPNH|Reducednicotinamide adenine dinucleotide| + H+ + N-Phosphotaurocyamine

15256. R10305
   NADH|DPNH|Reducednicotinamide adenine dinucleotide| + H+ + Vinblastine sulfate <=> H2O + NAD+|NAD|Nicotinamideadenine dinucleotide|DPN|Diphosphopyridinenucleotide|Nadide| + Sulfite + Vinblastine

15257. R10306
   NADH|DPNH|Reducednicotinamide adenine dinucleotide| + H+ <=> H2O + NAD+|NAD|Nicotinamideadenine dinucleotide|DPN|Diphosphopyridinenucleotide|Nadide| + 4 Sulfate + Sulfite + Colistin sulfate

15258. R128189
   D-Glucose <=> H2O + 4 Sulfate + D-Galactose 6-sulfate + Colistin sulfate

15259. R128193
   UDP-N-acetyl-alpha-D-glucosamine|UDP-N-acetyl-D-glucosamine|UDP-N-acetylglucosamine| <=> H2O + 4 Sulfate + UDP-N-acetyl-D-galactosamine 4-sulfate + Colistin sulfate

15260. R128197
   L-Serine <=> H2O + 4 Sulfate + L-Serine O-sulfate + Colistin sulfate

15261. R128201
   Ascorbate <=> H2O + 4 Sulfate + Ascorbate 2-sulfate + Colistin sulfate

15262. R128205
   Choline <=> H2O + 4 Sulfate + Choline sulfate + Colistin sulfate

15263. R128209
   Methanol <=> H2O + 4 Sulfate + Monomethyl sulfate + Colistin sulfate

15264. R128214
   N-Acetyl-D-glucosamine <=> H2O + 4 Sulfate + N-Acetylglucosamine 4-sulfate + Colistin sulfate

15265. R128215
   N-Acetyl-D-glucosamine <=> H2O + 4 Sulfate + N-Acetyl-D-glucosamine 6-sulfate + Colistin sulfate

15266. R128222
   Phenol <=> H2O + 4 Sulfate + Aryl sulfate + Colistin sulfate

15267. R128226
   Glycerone <=> H2O + 4 Sulfate + Glycerone sulfate + Colistin sulfate

15268. R128230
   (S)-Lactate <=> H2O + 4 Sulfate + (S)-2-O-Sulfolactate + Colistin sulfate

15269. R128234
   Cholesterol <=> H2O + 4 Sulfate + Colistin sulfate + Cholesterol sulfate

15270. R128238
   D-Glucuronate <=> H2O + 4 Sulfate + L-Iduronate 2-sulfate + Colistin sulfate

15271. R128242
   Sterol <=> H2O + 4 Sulfate + Steryl sulfate + Colistin sulfate

15272. R128246
   Quercetin <=> H2O + 4 Sulfate + Quercetin 3-sulfate + Colistin sulfate

15273. R128250
   Chondroitin <=> H2O + 4 Sulfate + Chondroitin 4-sulfate + Colistin sulfate

15274. R128251
   Chondroitin <=> H2O + 4 Sulfate + Chondroitin 6-sulfate + Colistin sulfate

15275. R128258
   Estrone <=> H2O + 4 Sulfate + Estrone 3-sulfate + Colistin sulfate

15276. R128263
   Protein tyrosine <=> H2O + 4 Sulfate + Protein tyrosine-O-sulfate + Colistin sulfate

15277. R128270
   Quercetin 3-sulfate <=> H2O + 4 Sulfate + Quercetin 3,4'-bissulfate + Colistin sulfate

15278. R19131
   2 NADPH + Oxygen + H+ + Quercetin 3,4'-bissulfate <=> H2O + 2 NADP+|NADP|Nicotinamideadenine dinucleotide phosphate|beta-Nicotinamideadenine dinucleotide phosphate|TPN|Triphosphopyridinenucleotide| + Sulfate + Quercetin 3-sulfate

15279. R19013
   2 NADPH + Oxygen + H+ + Quercetin 3-sulfate <=> H2O + 2 NADP+|NADP|Nicotinamideadenine dinucleotide phosphate|beta-Nicotinamideadenine dinucleotide phosphate|TPN|Triphosphopyridinenucleotide| + Sulfate + Quercetin

15280. R14535
   NADPH + Oxygen + H+ + Luteolin <=> H2O + NADP+|NADP|Nicotinamideadenine dinucleotide phosphate|beta-Nicotinamideadenine dinucleotide phosphate|TPN|Triphosphopyridinenucleotide| + Quercetin

15281. R14932
   NADH|DPNH|Reducednicotinamide adenine dinucleotide| + Oxygen + H+ + Kaempferol <=> H2O + NAD+|NAD|Nicotinamideadenine dinucleotide|DPN|Diphosphopyridinenucleotide|Nadide| + Quercetin

15282. R10307
   NADH|DPNH|Reducednicotinamide adenine dinucleotide| + H+ + Vincristine sulfate <=> H2O + NAD+|NAD|Nicotinamideadenine dinucleotide|DPN|Diphosphopyridinenucleotide|Nadide| + Sulfite + Vincristine

15283. R10308
   NADH|DPNH|Reducednicotinamide adenine dinucleotide| + H+ + Calcium sulfate hemihydrate <=> H2O + NAD+|NAD|Nicotinamideadenine dinucleotide|DPN|Diphosphopyridinenucleotide|Nadide| + Sulfate + Sulfite

15284. R11142
   NADH|DPNH|Reducednicotinamide adenine dinucleotide| + Oxygen + H+ + Methylimidazole acetaldehyde <=> H2O + NAD+|NAD|Nicotinamideadenine dinucleotide|DPN|Diphosphopyridinenucleotide|Nadide| + Formaldehyde + Imidazole-4-acetaldehyde

15285. R11144
   NADH|DPNH|Reducednicotinamide adenine dinucleotide| + Oxygen + H+ + Ajmaline <=> H2O + NAD+|NAD|Nicotinamideadenine dinucleotide|DPN|Diphosphopyridinenucleotide|Nadide| + Formaldehyde + Norajmaline

15286. R11148
   NADH|DPNH|Reducednicotinamide adenine dinucleotide| + Oxygen + H+ + Methyloxaloacetate <=> H2O + NAD+|NAD|Nicotinamideadenine dinucleotide|DPN|Diphosphopyridinenucleotide|Nadide| + Oxaloacetate + Formaldehyde

15287. R11152
   NADH|DPNH|Reducednicotinamide adenine dinucleotide| + Oxygen + H+ + (S)-cis-N-Methylstylopine <=> H2O + NAD+|NAD|Nicotinamideadenine dinucleotide|DPN|Diphosphopyridinenucleotide|Nadide| + Formaldehyde + Stylopine

15288. R11153
   NADH|DPNH|Reducednicotinamide adenine dinucleotide| + Oxygen + H+ + (S)-cis-N-Methylstylopine <=> H2O + NAD+|NAD|Nicotinamideadenine dinucleotide|DPN|Diphosphopyridinenucleotide|Nadide| + Protopine

15289. R11155
   NADH|DPNH|Reducednicotinamide adenine dinucleotide| + Oxygen + H+ + N-Methylpelletierine <=> H2O + NAD+|NAD|Nicotinamideadenine dinucleotide|DPN|Diphosphopyridinenucleotide|Nadide| + Formaldehyde + Pelletierine

15290. R11157
   NADH|DPNH|Reducednicotinamide adenine dinucleotide| + Oxygen + H+ + Hordenine <=> H2O + NAD+|NAD|Nicotinamideadenine dinucleotide|DPN|Diphosphopyridinenucleotide|Nadide| + Dimethylamine + 4-Hydroxyphenylacetaldehyde

15291. R9975
   L-Glutamine + FADH2 + 4-Hydroxyphenylacetaldehyde <=> H2O + FAD + gamma-Glutamyltyramine

15292. R27388
   Orthophosphate + gamma-Glutamyltyramine <=> Tyramine + L-Glutamyl 5-phosphate

15293. R27336
   Orthophosphate + (5-L-Glutamyl)-L-glutamate <=> L-Glutamate + L-Glutamyl 5-phosphate

15294. R8317
   NADP+|NADP|Nicotinamideadenine dinucleotide phosphate|beta-Nicotinamideadenine dinucleotide phosphate|TPN|Triphosphopyridinenucleotide| + (R)-2-Hydroxyglutarate + (S)-4-Amino-5-oxopentanoate <=> NADPH + L-Glutamate + H+ + 2,5-Dioxopentanoate

15295. R8383
   NADPH + H+ + Formylpyruvate + (5-L-Glutamyl)-L-glutamate <=> NADP+|NADP|Nicotinamideadenine dinucleotide phosphate|beta-Nicotinamideadenine dinucleotide phosphate|TPN|Triphosphopyridinenucleotide| + L-Glutamate + N-Succinyl-L-glutamate

15296. R9993
   L-Glutamate + FADH2 + L-2-Aminoadipate 6-semialdehyde <=> H2O + FAD + N6-(L-1,3-Dicarboxypropyl)-L-lysine

15297. R133173
   L-Lysine + (E)-Glutaconate <=> N6-(L-1,3-Dicarboxypropyl)-L-lysine

15298. R10003
   L-Glutamate + Formaldehyde + FADH2 <=> H2O + FAD + N-Methyl-L-glutamate

15299. R8235
   NADP+|NADP|Nicotinamideadenine dinucleotide phosphate|beta-Nicotinamideadenine dinucleotide phosphate|TPN|Triphosphopyridinenucleotide| + N-Methyl-L-glutamate <=> NADPH + H+ + N-Methyl-2-oxoglutaramate

15300. R10067
   Formaldehyde + 2-Oxoglutaramate + FADH2 <=> H2O + FAD + N-Methyl-2-oxoglutaramate

15301. R23392
   S-Adenosyl-L-methionine|S-Adenosylmethionine|AdoMet|SAM| + 2-Oxoglutaramate <=> S-Adenosyl-L-homocysteine|S-Adenosylhomocysteine| + H+ + N-Methyl-2-oxoglutaramate

15302. R23047
   S-Adenosyl-L-methionine|S-Adenosylmethionine|AdoMet|SAM| + 9alpha-Fluoro-11beta-hydroxy-4-pregnene-3,20-dione <=> S-Adenosyl-L-homocysteine|S-Adenosylhomocysteine| + H+ + 9-Fluoro-11beta-hydroxy-16alpha-methylpregn-4-ene-3,20-dione

15303. R24975
   S-Adenosyl-L-methionine|S-Adenosylmethionine|AdoMet|SAM| + 9alpha-Fluoro-11beta-hydroxy-4-pregnene-3,20-dione <=> S-Adenosyl-L-homocysteine|S-Adenosylhomocysteine| + 9-Fluoro-11beta-hydroxy-16alpha-methylpregn-4-ene-3,20-dione

15304. R23048
   S-Adenosyl-L-methionine|S-Adenosylmethionine|AdoMet|SAM| + 9alpha-Fluoro-11beta-hydroxy-4-pregnene-3,20-dione <=> S-Adenosyl-L-homocysteine|S-Adenosylhomocysteine| + H+ + 9alpha-Fluoro-11beta-hydroxy-2alpha-methyl-4-pregnene-3,20-dione

15305. R24325
   S-Adenosyl-L-homocysteine|S-Adenosylhomocysteine| + 9alpha-Fluoro-11beta-hydroxy-2alpha-methyl-4-pregnene-3,20-dione <=> S-Adenosyl-L-methionine|S-Adenosylmethionine|AdoMet|SAM| + 9alpha-Fluoro-11beta-hydroxy-4-pregnene-3,20-dione

15306. R24283
   S-Adenosyl-L-homocysteine|S-Adenosylhomocysteine| + 9alpha-Fluoro-11beta-hydroxy-6alpha-methylpregn-4-ene-3,20-dione <=> S-Adenosyl-L-methionine|S-Adenosylmethionine|AdoMet|SAM| + 9alpha-Fluoro-11beta-hydroxy-4-pregnene-3,20-dione

15307. R23050
   S-Adenosyl-L-methionine|S-Adenosylmethionine|AdoMet|SAM| + 17beta-Hydroxy-4,4-dimethylandrost-5-en-3-one <=> S-Adenosyl-L-homocysteine|S-Adenosylhomocysteine| + H+ + 17beta-Hydroxy-4,4,17-trimethylandrost-5-en-3-one

15308. R11438
   NADH|DPNH|Reducednicotinamide adenine dinucleotide| + Oxygen + H+ + 17beta-Hydroxy-4,4,17-trimethylandrost-5-en-3-one <=> H2O + NAD+|NAD|Nicotinamideadenine dinucleotide|DPN|Diphosphopyridinenucleotide|Nadide| + Formaldehyde + 17beta-Hydroxy-4,4-dimethylandrost-5-en-3-one

15309. R24329
   S-Adenosyl-L-methionine|S-Adenosylmethionine|AdoMet|SAM| + 17beta-Hydroxy-4,4-dimethylandrost-5-en-3-one <=> S-Adenosyl-L-homocysteine|S-Adenosylhomocysteine| + 17beta-Hydroxy-4,4,17-trimethylandrost-5-en-3-one

15310. R23052
   S-Adenosyl-L-methionine|S-Adenosylmethionine|AdoMet|SAM| + Estrone 16-oxime <=> S-Adenosyl-L-homocysteine|S-Adenosylhomocysteine| + H+ + 3-Methoxyestra-1,3,5(10)-triene-16,17-dione 16-oxime

15311. R25531
   S-Adenosyl-L-homocysteine|S-Adenosylhomocysteine| + 3-Methoxyestra-1,3,5(10)-triene-16,17-dione 16-oxime <=> S-Adenosyl-L-methionine|S-Adenosylmethionine|AdoMet|SAM| + Estrone 16-oxime

15312. R18483
   2 NADPH + Oxygen + H+ + 3-(2-Propenyloxy)estra-1,3,5(10)-triene-16,17-dione 16-oxime <=> H2O + 2 NADP+|NADP|Nicotinamideadenine dinucleotide phosphate|beta-Nicotinamideadenine dinucleotide phosphate|TPN|Triphosphopyridinenucleotide| + Allyl alcohol + Estrone 16-oxime

15313. R25902
   5,6,7,8-Tetrahydromethanopterin|H4MPT|Tetrahydromethanopterin| + 3-Methoxyestra-1,3,5(10)-triene-16,17-dione 16-oxime <=> 5-Methyl-5,6,7,8-tetrahydromethanopterin|5-Methyltetrahydromethanopterin|5-Methyl-H4MPT| + Estrone 16-oxime

15314. R25850
   Nalpha-Methylhistidine + 5-Methyl-5,6,7,8-tetrahydromethanopterin|5-Methyltetrahydromethanopterin|5-Methyl-H4MPT| <=> 5,6,7,8-Tetrahydromethanopterin|H4MPT|Tetrahydromethanopterin| + N,N-Dimethylhistidine

15315. R25851
   Magnesium protoporphyrin + 5-Methyl-5,6,7,8-tetrahydromethanopterin|5-Methyltetrahydromethanopterin|5-Methyl-H4MPT| <=> 5,6,7,8-Tetrahydromethanopterin|H4MPT|Tetrahydromethanopterin| + Magnesium protoporphyrin monomethyl ester

15316. R25852
   THF-polyglutamate + 5-Methyl-5,6,7,8-tetrahydromethanopterin|5-Methyltetrahydromethanopterin|5-Methyl-H4MPT| <=> 5,6,7,8-Tetrahydromethanopterin|H4MPT|Tetrahydromethanopterin| + 5-Methyltetrahydropteroyltri-L-glutamate

15317. R25853
   2-Aminoethylphosphonate + 5-Methyl-5,6,7,8-tetrahydromethanopterin|5-Methyltetrahydromethanopterin|5-Methyl-H4MPT| <=> 5,6,7,8-Tetrahydromethanopterin|H4MPT|Tetrahydromethanopterin| + N-Monomethyl-2-aminoethylphosphonate

15318. R25854
   (-)-Vestitone + 5,6,7,8-Tetrahydromethanopterin|H4MPT|Tetrahydromethanopterin| <=> 2'-Hydroxydihydrodaidzein + 5-Methyl-5,6,7,8-tetrahydromethanopterin|5-Methyltetrahydromethanopterin|5-Methyl-H4MPT|

15319. R23866
   S-Adenosyl-L-methionine|S-Adenosylmethionine|AdoMet|SAM| + 2'-Hydroxydihydrodaidzein <=> S-Adenosyl-L-homocysteine|S-Adenosylhomocysteine| + H+ + (-)-Vestitone

15320. R23053
   S-Adenosyl-L-methionine|S-Adenosylmethionine|AdoMet|SAM| + 17alpha-Methyl-5alpha-androstane-3alpha,17beta-diol <=> S-Adenosyl-L-homocysteine|S-Adenosylhomocysteine| + H+ + 6alpha,17-Dimethyl-5alpha-androstane-3beta,17beta-diol

15321. R11364
   NADH|DPNH|Reducednicotinamide adenine dinucleotide| + Oxygen + H+ + 6alpha,17-Dimethyl-5alpha-androstane-3beta,17beta-diol <=> H2O + NAD+|NAD|Nicotinamideadenine dinucleotide|DPN|Diphosphopyridinenucleotide|Nadide| + Formaldehyde + 17alpha-Methyl-5alpha-androstane-3alpha,17beta-diol

15322. R23842
   S-Adenosyl-L-methionine|S-Adenosylmethionine|AdoMet|SAM| + 17beta-Hydroxysteroid <=> S-Adenosyl-L-homocysteine|S-Adenosylhomocysteine| + H+ + 17alpha-Methyl-5alpha-androstane-3alpha,17beta-diol

15323. R24285
   S-Adenosyl-L-methionine|S-Adenosylmethionine|AdoMet|SAM| + 17alpha-Methyl-5alpha-androstane-3alpha,17beta-diol <=> S-Adenosyl-L-homocysteine|S-Adenosylhomocysteine| + 6alpha,17-Dimethyl-5alpha-androstane-3beta,17beta-diol

15324. R23057
   S-Adenosyl-L-methionine|S-Adenosylmethionine|AdoMet|SAM| + 6alpha-Fluoro-17beta-hydroxyandrost-4-en-3-one acetate <=> S-Adenosyl-L-homocysteine|S-Adenosylhomocysteine| + H+ + 6alpha-Fluoro-17beta-hydroxyandrost-4-en-3-one propionate

15325. R25287
   S-Adenosyl-L-methionine|S-Adenosylmethionine|AdoMet|SAM| + 6alpha-Fluoro-17beta-hydroxyandrost-4-en-3-one acetate <=> S-Adenosyl-L-homocysteine|S-Adenosylhomocysteine| + 6alpha-Fluoro-17beta-hydroxyandrost-4-en-3-one propionate

15326. R23058
   S-Adenosyl-L-methionine|S-Adenosylmethionine|AdoMet|SAM| + 1'H-5alpha-Cholest-2-eno[3,2-b]indole <=> S-Adenosyl-L-homocysteine|S-Adenosylhomocysteine| + H+ + N-Methylindolo[3,2-b]-5alpha-cholest-2-ene

15327. R9146
   H2O + Oxygen + N-Methylindolo[3,2-b]-5alpha-cholest-2-ene <=> Hydrogen peroxide|H2O2|Oxydol| + Formaldehyde + 1'H-5alpha-Cholest-2-eno[3,2-b]indole

15328. R11421
   NADH|DPNH|Reducednicotinamide adenine dinucleotide| + Oxygen + H+ + N-Methylindolo[3,2-b]-5alpha-cholest-2-ene <=> H2O + NAD+|NAD|Nicotinamideadenine dinucleotide|DPN|Diphosphopyridinenucleotide|Nadide| + Formaldehyde + 1'H-5alpha-Cholest-2-eno[3,2-b]indole

15329. R24319
   S-Adenosyl-L-homocysteine|S-Adenosylhomocysteine| + N-Methylindolo[3,2-b]-5alpha-cholest-2-ene <=> S-Adenosyl-L-methionine|S-Adenosylmethionine|AdoMet|SAM| + 1'H-5alpha-Cholest-2-eno[3,2-b]indole

15330. R25913
   5-Methyl-5,6,7,8-tetrahydromethanopterin|5-Methyltetrahydromethanopterin|5-Methyl-H4MPT| + 1'H-5alpha-Cholest-2-eno[3,2-b]indole <=> 5,6,7,8-Tetrahydromethanopterin|H4MPT|Tetrahydromethanopterin| + N-Methylindolo[3,2-b]-5alpha-cholest-2-ene

15331. R25856
   5,6,7,8-Tetrahydromethanopterin|H4MPT|Tetrahydromethanopterin| + 3-Methoxytyramine <=> Dopamine + 5-Methyl-5,6,7,8-tetrahydromethanopterin|5-Methyltetrahydromethanopterin|5-Methyl-H4MPT|

15332. R9847
   Formaldehyde + FADH2 + Dopamine <=> H2O + FAD + Epinine

15333. R12997
   NADPH + Oxygen + H+ + Epinine <=> H2O + NADP+|NADP|Nicotinamideadenine dinucleotide phosphate|beta-Nicotinamideadenine dinucleotide phosphate|TPN|Triphosphopyridinenucleotide| + L-Adrenaline

15334. R1373
   NADPH + H+ + Oxcarbazepine <=> NADP+|NADP|Nicotinamideadenine dinucleotide phosphate|beta-Nicotinamideadenine dinucleotide phosphate|TPN|Triphosphopyridinenucleotide| + 10-Hydroxycarbazepine

15335. R14642
   NADPH + Oxygen + H+ + 10-Hydroxycarbazepine <=> H2O + NADP+|NADP|Nicotinamideadenine dinucleotide phosphate|beta-Nicotinamideadenine dinucleotide phosphate|TPN|Triphosphopyridinenucleotide| + Dihydroxycarbazepine

15336. R15123
   NADH|DPNH|Reducednicotinamide adenine dinucleotide| + Oxygen + H+ + 10-Hydroxycarbazepine <=> H2O + NAD+|NAD|Nicotinamideadenine dinucleotide|DPN|Diphosphopyridinenucleotide|Nadide| + Dihydroxycarbazepine

15337. R11158
   NADH|DPNH|Reducednicotinamide adenine dinucleotide| + Oxygen + H+ + N-Trimethyl-2-aminoethylphosphonate <=> H2O + NAD+|NAD|Nicotinamideadenine dinucleotide|DPN|Diphosphopyridinenucleotide|Nadide| + Formaldehyde + N-Dimethyl-2-aminoethylphosphonate

15338. R11159
   NADH|DPNH|Reducednicotinamide adenine dinucleotide| + Oxygen + H+ + N-Trimethyl-2-aminoethylphosphonate <=> H2O + NAD+|NAD|Nicotinamideadenine dinucleotide|DPN|Diphosphopyridinenucleotide|Nadide| + Trimethylamine + Phosphonoacetaldehyde

15339. R10105
   Dimethylamine + FADH2 + Phosphonoacetaldehyde <=> H2O + FAD + N-Dimethyl-2-aminoethylphosphonate

15340. R10106
   Formaldehyde + FADH2 + N-Monomethyl-2-aminoethylphosphonate <=> H2O + FAD + N-Dimethyl-2-aminoethylphosphonate

15341. R11749
   NADH|DPNH|Reducednicotinamide adenine dinucleotide| + Oxygen + H+ + N-Dimethyl-2-aminoethylphosphonate <=> H2O + NAD+|NAD|Nicotinamideadenine dinucleotide|DPN|Diphosphopyridinenucleotide|Nadide| + Formaldehyde + N-Monomethyl-2-aminoethylphosphonate

15342. R11160
   NADH|DPNH|Reducednicotinamide adenine dinucleotide| + Oxygen + H+ + Pancuronium <=> H2O + NAD+|NAD|Nicotinamideadenine dinucleotide|DPN|Diphosphopyridinenucleotide|Nadide| + Formaldehyde + Vecuronium

15343. R11161
   NADH|DPNH|Reducednicotinamide adenine dinucleotide| + Oxygen + H+ + Chlorphentermine <=> H2O + NAD+|NAD|Nicotinamideadenine dinucleotide|DPN|Diphosphopyridinenucleotide|Nadide| + 4-Chlorobenzaldehyde + Isopropylamine

15344. R11164
   NADH|DPNH|Reducednicotinamide adenine dinucleotide| + Oxygen + H+ + Carboprost <=> H2O + NAD+|NAD|Nicotinamideadenine dinucleotide|DPN|Diphosphopyridinenucleotide|Nadide| + Formaldehyde + Prostaglandin F2alpha

15345. R11165
   NADH|DPNH|Reducednicotinamide adenine dinucleotide| + Oxygen + H+ + Phentermine <=> H2O + NAD+|NAD|Nicotinamideadenine dinucleotide|DPN|Diphosphopyridinenucleotide|Nadide| + Formaldehyde + Amphetamine

15346. R11167
   NADH|DPNH|Reducednicotinamide adenine dinucleotide| + Oxygen + H+ + Pilocarpine <=> H2O + NAD+|NAD|Nicotinamideadenine dinucleotide|DPN|Diphosphopyridinenucleotide|Nadide| + Formaldehyde + Pilocarpidine

15347. R9015
   H2O + Oxygen + Pilocarpine <=> Hydrogen peroxide|H2O2|Oxydol| + Formaldehyde + Pilocarpidine

15348. R23219
   S-Adenosyl-L-methionine|S-Adenosylmethionine|AdoMet|SAM| + Pilocarpidine <=> S-Adenosyl-L-homocysteine|S-Adenosylhomocysteine| + H+ + Pilocarpine

15349. R23059
   S-Adenosyl-L-methionine|S-Adenosylmethionine|AdoMet|SAM| + Norselegiline <=> S-Adenosyl-L-homocysteine|S-Adenosylhomocysteine| + H+ + Selegiline

15350. R23061
   S-Adenosyl-L-methionine|S-Adenosylmethionine|AdoMet|SAM| + Eriodictyol chalcone <=> S-Adenosyl-L-homocysteine|S-Adenosylhomocysteine| + H+ + Homoeriodictyol chalcone

15351. R18592
   2 NADPH + Oxygen + H+ + Homoeriodictyol chalcone <=> H2O + 2 NADP+|NADP|Nicotinamideadenine dinucleotide phosphate|beta-Nicotinamideadenine dinucleotide phosphate|TPN|Triphosphopyridinenucleotide| + Coniferyl aldehyde + 1,2,3,5-Tetrahydroxybenzene

15352. R10573
   Hydrogen peroxide|H2O2|Oxydol| + Coniferyl alcohol <=> 2 H2O + Coniferyl aldehyde

15353. R14794
   H2O + NADP+|NADP|Nicotinamideadenine dinucleotide phosphate|beta-Nicotinamideadenine dinucleotide phosphate|TPN|Triphosphopyridinenucleotide| + Ferulate <=> NADPH + Oxygen + H+ + Coniferyl aldehyde

15354. R16787
   NADH|DPNH|Reducednicotinamide adenine dinucleotide| + Oxygen + H+ + Coniferyl aldehyde <=> H2O + NAD+|NAD|Nicotinamideadenine dinucleotide|DPN|Diphosphopyridinenucleotide|Nadide| + 5-Hydroxyconiferaldehyde

15355. R11168
   NADH|DPNH|Reducednicotinamide adenine dinucleotide| + Oxygen + H+ + Diazepam <=> H2O + NAD+|NAD|Nicotinamideadenine dinucleotide|DPN|Diphosphopyridinenucleotide|Nadide| + Formaldehyde + Nordazepam

15356. R11169
   NADH|DPNH|Reducednicotinamide adenine dinucleotide| + Oxygen + H+ + N-Acetyl-O-demethylpuromycin-5'-phosphate <=> H2O + NAD+|NAD|Nicotinamideadenine dinucleotide|DPN|Diphosphopyridinenucleotide|Nadide| + Formaldehyde + N-Acetyl-N6,O-didemethylpuromycin-5'-phosphate

15357. R11170
   NADH|DPNH|Reducednicotinamide adenine dinucleotide| + Oxygen + H+ + Imipramine <=> H2O + NAD+|NAD|Nicotinamideadenine dinucleotide|DPN|Diphosphopyridinenucleotide|Nadide| + Formaldehyde + Desipramine

15358. R11173
   NADH|DPNH|Reducednicotinamide adenine dinucleotide| + Oxygen + H+ + Lovastatin <=> H2O + NAD+|NAD|Nicotinamideadenine dinucleotide|DPN|Diphosphopyridinenucleotide|Nadide| + Formaldehyde + Mevastatin

15359. R24166
   S-Adenosyl-L-methionine|S-Adenosylmethionine|AdoMet|SAM| + Mevastatin <=> S-Adenosyl-L-homocysteine|S-Adenosylhomocysteine| + Lovastatin

15360. R23063
   S-Adenosyl-L-methionine|S-Adenosylmethionine|AdoMet|SAM| + 2,7,4'-Trihydroxyisoflavanone <=> S-Adenosyl-L-homocysteine|S-Adenosylhomocysteine| + H+ + 2,7-Dihydroxy-4'-methoxyisoflavanone

15361. R26162
   5,6,7,8-Tetrahydromethanopterin|H4MPT|Tetrahydromethanopterin| + 2,7-Dihydroxy-4'-methoxyisoflavanone <=> 5-Methyl-5,6,7,8-tetrahydromethanopterin|5-Methyltetrahydromethanopterin|5-Methyl-H4MPT| + 2,7,4'-Trihydroxyisoflavanone

15362. R25857
   N(omega)-Methyl-L-arginine + 5-Methyl-5,6,7,8-tetrahydromethanopterin|5-Methyltetrahydromethanopterin|5-Methyl-H4MPT| <=> 5,6,7,8-Tetrahydromethanopterin|H4MPT|Tetrahydromethanopterin| + NG,NG-Dimethyl-L-arginine

15363. R25858
   5,6,7,8-Tetrahydromethanopterin|H4MPT|Tetrahydromethanopterin| + 3-Methoxy-4-hydroxyphenylacetaldehyde <=> 3,4-Dihydroxyphenylacetaldehyde + 5-Methyl-5,6,7,8-tetrahydromethanopterin|5-Methyltetrahydromethanopterin|5-Methyl-H4MPT|

15364. R14845
   H2O + NADP+|NADP|Nicotinamideadenine dinucleotide phosphate|beta-Nicotinamideadenine dinucleotide phosphate|TPN|Triphosphopyridinenucleotide| + 3,4-Dihydroxymandelaldehyde <=> NADPH + Oxygen + H+ + 3,4-Dihydroxyphenylacetaldehyde

15365. R16919
   H2O + NAD+|NAD|Nicotinamideadenine dinucleotide|DPN|Diphosphopyridinenucleotide|Nadide| + 3,4-Dihydroxyphenylacetate <=> NADH|DPNH|Reducednicotinamide adenine dinucleotide| + Oxygen + H+ + 3,4-Dihydroxyphenylacetaldehyde

15366. R16954
   H2O + NAD+|NAD|Nicotinamideadenine dinucleotide|DPN|Diphosphopyridinenucleotide|Nadide| + 3,4-Dihydroxyphenylacetaldehyde <=> NADH|DPNH|Reducednicotinamide adenine dinucleotide| + Oxygen + H+ + 4-Hydroxyphenylacetaldehyde

15367. R11113
   Oxygen + (E)-4-Hydroxyphenylacetaldehyde-oxime <=> Nitrite + 4-Hydroxyphenylacetaldehyde

15368. R11256
   NADH|DPNH|Reducednicotinamide adenine dinucleotide| + Oxygen + H+ + Candicine <=> H2O + NAD+|NAD|Nicotinamideadenine dinucleotide|DPN|Diphosphopyridinenucleotide|Nadide| + Trimethylamine + 4-Hydroxyphenylacetaldehyde

15369. R14210
   NADPH + Oxygen + H+ + Phenylacetaldehyde <=> H2O + NADP+|NADP|Nicotinamideadenine dinucleotide phosphate|beta-Nicotinamideadenine dinucleotide phosphate|TPN|Triphosphopyridinenucleotide| + 4-Hydroxyphenylacetaldehyde

15370. R14769
   H2O + NADP+|NADP|Nicotinamideadenine dinucleotide phosphate|beta-Nicotinamideadenine dinucleotide phosphate|TPN|Triphosphopyridinenucleotide| + 4-Hydroxyphenylacetate <=> NADPH + Oxygen + H+ + 4-Hydroxyphenylacetaldehyde

15371. R16642
   NADH|DPNH|Reducednicotinamide adenine dinucleotide| + Oxygen + H+ + Phenylacetaldehyde <=> H2O + NAD+|NAD|Nicotinamideadenine dinucleotide|DPN|Diphosphopyridinenucleotide|Nadide| + 4-Hydroxyphenylacetaldehyde

15372. R16902
   H2O + NAD+|NAD|Nicotinamideadenine dinucleotide|DPN|Diphosphopyridinenucleotide|Nadide| + 4-Hydroxyphenylacetate <=> NADH|DPNH|Reducednicotinamide adenine dinucleotide| + Oxygen + H+ + 4-Hydroxyphenylacetaldehyde

15373. R19059
   2 NADPH + Oxygen + H+ + 3-(4-Hydroxyphenyl)pyruvate <=> H2O + 2 NADP+|NADP|Nicotinamideadenine dinucleotide phosphate|beta-Nicotinamideadenine dinucleotide phosphate|TPN|Triphosphopyridinenucleotide| + HCO3-|Bicarbonate|Hydrogencarbonate|Acidcarbonate| + 4-Hydroxyphenylacetaldehyde

15374. R18968
   2 NADPH + Oxygen + H+ + 4-Coumarate <=> H2O + 2 NADP+|NADP|Nicotinamideadenine dinucleotide phosphate|beta-Nicotinamideadenine dinucleotide phosphate|TPN|Triphosphopyridinenucleotide| + HCO3-|Bicarbonate|Hydrogencarbonate|Acidcarbonate| + 4-Hydroxystyrene

15375. R18970
   2 NADPH + Oxygen + H+ + 2,3-Dimethylmaleate <=> H2O + 2 NADP+|NADP|Nicotinamideadenine dinucleotide phosphate|beta-Nicotinamideadenine dinucleotide phosphate|TPN|Triphosphopyridinenucleotide| + HCO3-|Bicarbonate|Hydrogencarbonate|Acidcarbonate| + Tiglic acid

15376. R18977
   2 NADPH + Oxygen + Pyruvate + H+ <=> H2O + 2 NADP+|NADP|Nicotinamideadenine dinucleotide phosphate|beta-Nicotinamideadenine dinucleotide phosphate|TPN|Triphosphopyridinenucleotide| + Acetaldehyde + HCO3-|Bicarbonate|Hydrogencarbonate|Acidcarbonate|

15377. R18979
   2 NADPH + Oxygen + 2-Oxoglutarate + H+ <=> H2O + 2 NADP+|NADP|Nicotinamideadenine dinucleotide phosphate|beta-Nicotinamideadenine dinucleotide phosphate|TPN|Triphosphopyridinenucleotide| + Succinate semialdehyde + HCO3-|Bicarbonate|Hydrogencarbonate|Acidcarbonate|

15378. R10048
   Succinate semialdehyde + FADH2 + Acetamide <=> H2O + FAD + 4-Acetamidobutanoate

15379. R8286
   NADP+|NADP|Nicotinamideadenine dinucleotide phosphate|beta-Nicotinamideadenine dinucleotide phosphate|TPN|Triphosphopyridinenucleotide| + 5-Hydroxypentanoate + 4-Acetamidobutanoate <=> NADPH + H+ + 2-Oxobutanoate + 5-Acetamidopentanoate

15380. R8287
   NADP+|NADP|Nicotinamideadenine dinucleotide phosphate|beta-Nicotinamideadenine dinucleotide phosphate|TPN|Triphosphopyridinenucleotide| + 4-Acetamidobutanoate + 4-Hydroxybutyryl-CoA <=> NADPH + H+ + 2-Oxobutanoate + 4-Acetamidobutanoyl-CoA

15381. R11612
   NADH|DPNH|Reducednicotinamide adenine dinucleotide| + Oxygen + H+ + (S)-3-Methyl-2-oxopentanoic acid <=> H2O + NAD+|NAD|Nicotinamideadenine dinucleotide|DPN|Diphosphopyridinenucleotide|Nadide| + Acetaldehyde + 2-Oxobutanoate

15382. R19018
   2 NADPH + Oxygen + H+ + 2-Oxobutanoate <=> H2O + 2 NADP+|NADP|Nicotinamideadenine dinucleotide phosphate|beta-Nicotinamideadenine dinucleotide phosphate|TPN|Triphosphopyridinenucleotide| + HCO3-|Bicarbonate|Hydrogencarbonate|Acidcarbonate| + Propanal

15383. R18983
   2 NADPH + Oxygen + H+ + Phenylpyruvate <=> H2O + 2 NADP+|NADP|Nicotinamideadenine dinucleotide phosphate|beta-Nicotinamideadenine dinucleotide phosphate|TPN|Triphosphopyridinenucleotide| + HCO3-|Bicarbonate|Hydrogencarbonate|Acidcarbonate| + Phenylacetaldehyde

15384. R18985
   2 NADPH + Oxygen + H+ + Hydroxypyruvate <=> H2O + 2 NADP+|NADP|Nicotinamideadenine dinucleotide phosphate|beta-Nicotinamideadenine dinucleotide phosphate|TPN|Triphosphopyridinenucleotide| + Glycolaldehyde + HCO3-|Bicarbonate|Hydrogencarbonate|Acidcarbonate|

15385. R11082
   Oxygen + Coniferyl alcohol <=> Glycolaldehyde + 4-Hydroxy-3-methoxy-benzaldehyde

15386. R11127
   Glycolaldehyde + 11alpha-Hydroxyandrosta-1,4-diene-3,17-dione <=> Oxygen + (Z)-11beta,21-Dihydroxypregna-1,4,17(20)-trien-3-one

15387. R11257
   NADH|DPNH|Reducednicotinamide adenine dinucleotide| + Oxygen + H+ + Porritoxin <=> H2O + NAD+|NAD|Nicotinamideadenine dinucleotide|DPN|Diphosphopyridinenucleotide|Nadide| + Glycolaldehyde + Zinnimidine

15388. R11602
   NADH|DPNH|Reducednicotinamide adenine dinucleotide| + Oxygen + H+ + (R)-Mevalonate <=> H2O + NAD+|NAD|Nicotinamideadenine dinucleotide|DPN|Diphosphopyridinenucleotide|Nadide| + Glycolaldehyde + (R)-3-Hydroxybutanoate

15389. R11724
   NADH|DPNH|Reducednicotinamide adenine dinucleotide| + Oxygen + H+ + Miglitol <=> H2O + NAD+|NAD|Nicotinamideadenine dinucleotide|DPN|Diphosphopyridinenucleotide|Nadide| + Glycolaldehyde + Deoxymannojirimycin

15390. R12429
   Oxygen + 2-Hydroxyethanesulfonate + 2-Oxopimelate <=> CO2 + Sulfite + Glycolaldehyde + Adipate

15391. R12431
   Oxygen + 2-Hydroxyethanesulfonate + 2-Oxo-4-phenylbutyric acid <=> CO2 + Sulfite + Glycolaldehyde + Phenylpropanoate

15392. R12432
   Oxygen + 2-Hydroxyethanesulfonate + 2-Oxo-3-(5-oxofuran-2-ylidene)propanoate <=> CO2 + Sulfite + Glycolaldehyde + cis-4-Carboxymethylenebut-2-en-4-olide

15393. R12434
   Oxygen + 2-Oxoglutarate + 2-Hydroxyethanesulfonate <=> CO2 + Succinate + Sulfite + Glycolaldehyde

15394. R12437
   Oxygen + Pyruvate + 2-Hydroxyethanesulfonate <=> CO2 + Acetate + Sulfite + Glycolaldehyde

15395. R12440
   Oxygen + Phenylpyruvate + 2-Hydroxyethanesulfonate <=> CO2 + Sulfite + Glycolaldehyde + Phenylacetic acid

15396. R12443
   Oxygen + 4-Methyl-2-oxopentanoate + 2-Hydroxyethanesulfonate <=> CO2 + Sulfite + Glycolaldehyde + 3-Methylbutanoic acid

15397. R12444
   Oxygen + Indolepyruvate + 2-Hydroxyethanesulfonate <=> CO2 + Sulfite + Glycolaldehyde + Indole-3-acetate

15398. R12445
   Oxygen + 2-Oxoadipate + 2-Hydroxyethanesulfonate <=> CO2 + Sulfite + Glycolaldehyde + Glutarate

15399. R12446
   Oxygen + (S)-3-Methyl-2-oxopentanoic acid + 2-Hydroxyethanesulfonate <=> CO2 + Sulfite + Glycolaldehyde + 2-Methylbutyrate

15400. R11852
   Oxygen + (S)-3-Methyl-2-oxopentanoic acid + Sulfoacetate <=> CO2 + Glyoxylate + Sulfite + 2-Methylbutyrate

15401. R11918
   Oxygen + (S)-3-Methyl-2-oxopentanoic acid + Alkanesulfonate <=> CO2 + Aldehyde + Sulfite + 2-Methylbutyrate

15402. R11984
   Oxygen + (S)-3-Methyl-2-oxopentanoic acid + L-Homocysteic acid <=> CO2 + Sulfite + L-Aspartate 4-semialdehyde + 2-Methylbutyrate

15403. R12050
   Oxygen + (S)-3-Methyl-2-oxopentanoic acid + (R)-2,3-Dihydroxypropane-1-sulfonate <=> CO2 + Sulfite + D-Glyceraldehyde + 2-Methylbutyrate

15404. R12182
   Oxygen + Taurine + (S)-3-Methyl-2-oxopentanoic acid <=> CO2 + Sulfite + Aminoacetaldehyde + 2-Methylbutyrate

15405. R12248
   Oxygen + L-Cysteate + (S)-3-Methyl-2-oxopentanoic acid <=> CO2 + Sulfite + 2-Aminomalonate semialdehyde + 2-Methylbutyrate

15406. R12380
   Oxygen + (S)-3-Methyl-2-oxopentanoic acid + 3-Aminopropanesulfonate <=> CO2 + Sulfite + 3-Aminopropanal + 2-Methylbutyrate

15407. R14614
   NADPH + Oxygen + H+ + 2-Methylbutanal <=> H2O + NADP+|NADP|Nicotinamideadenine dinucleotide phosphate|beta-Nicotinamideadenine dinucleotide phosphate|TPN|Triphosphopyridinenucleotide| + 2-Methylbutyrate

15408. R16572
   NADH|DPNH|Reducednicotinamide adenine dinucleotide| + Oxygen + H+ + 2-Methylbutanal <=> H2O + NAD+|NAD|Nicotinamideadenine dinucleotide|DPN|Diphosphopyridinenucleotide|Nadide| + 2-Methylbutyrate

15409. R17116
   NADPH + Oxygen + H+ + (S)-3-Methyl-2-oxopentanoic acid <=> H2O + NADP+|NADP|Nicotinamideadenine dinucleotide phosphate|beta-Nicotinamideadenine dinucleotide phosphate|TPN|Triphosphopyridinenucleotide| + CO2 + 2-Methylbutyrate

15410. R17240
   NADH|DPNH|Reducednicotinamide adenine dinucleotide| + Oxygen + H+ + (S)-3-Methyl-2-oxopentanoic acid <=> H2O + NAD+|NAD|Nicotinamideadenine dinucleotide|DPN|Diphosphopyridinenucleotide|Nadide| + CO2 + 2-Methylbutyrate

15411. R17872
   2 NADPH + Oxygen + H+ + Ailanthinone <=> H2O + 2 NADP+|NADP|Nicotinamideadenine dinucleotide phosphate|beta-Nicotinamideadenine dinucleotide phosphate|TPN|Triphosphopyridinenucleotide| + Glaucarubolone + 2-Methylbutyrate

15412. R19111
   2 NADPH + Oxygen + H+ + (S)-3-Methyl-2-oxopentanoic acid <=> H2O + 2 NADP+|NADP|Nicotinamideadenine dinucleotide phosphate|beta-Nicotinamideadenine dinucleotide phosphate|TPN|Triphosphopyridinenucleotide| + Formate + 2-Methylbutyrate

15413. R23511
   S-Adenosyl-L-methionine|S-Adenosylmethionine|AdoMet|SAM| + Butanoic acid <=> S-Adenosyl-L-homocysteine|S-Adenosylhomocysteine| + H+ + 2-Methylbutyrate

15414. R23810
   S-Adenosyl-L-methionine|S-Adenosylmethionine|AdoMet|SAM| + 2-Methylpropanoate <=> S-Adenosyl-L-homocysteine|S-Adenosylhomocysteine| + H+ + 2-Methylbutyrate

15415. R24360
   S-Adenosyl-L-methionine|S-Adenosylmethionine|AdoMet|SAM| + Butanoic acid <=> S-Adenosyl-L-homocysteine|S-Adenosylhomocysteine| + 2-Methylbutyrate

15416. R25677
   S-Adenosyl-L-methionine|S-Adenosylmethionine|AdoMet|SAM| + 2-Methylpropanoate <=> S-Adenosyl-L-homocysteine|S-Adenosylhomocysteine| + 2-Methylbutyrate

15417. R40940
   Oxalyl-CoA + 2-Methylbutyrate <=> CoA|CoenzymeA|CoA-SH| + CO2 + (S)-3-Methyl-2-oxopentanoic acid

15418. R27700
   CoA|CoenzymeA|CoA-SH| + 5'-Butyrylphosphoinosine <=> IMP + Butanoyl-CoA

15419. R1732
   NADPH + H+ + Xanthosine 5'-phosphate <=> H2O + NADP+|NADP|Nicotinamideadenine dinucleotide phosphate|beta-Nicotinamideadenine dinucleotide phosphate|TPN|Triphosphopyridinenucleotide| + IMP

15420. R12859
   NADPH + Oxygen + H+ + 2'-Deoxyinosine 5'-phosphate <=> H2O + NADP+|NADP|Nicotinamideadenine dinucleotide phosphate|beta-Nicotinamideadenine dinucleotide phosphate|TPN|Triphosphopyridinenucleotide| + IMP

15421. R14970
   NADH|DPNH|Reducednicotinamide adenine dinucleotide| + Oxygen + H+ + 2'-Deoxyinosine 5'-phosphate <=> H2O + NAD+|NAD|Nicotinamideadenine dinucleotide|DPN|Diphosphopyridinenucleotide|Nadide| + IMP

15422. R19316
   2 NADPH + Oxygen + H+ + 5'-Acylphosphoinosine <=> H2O + 2 NADP+|NADP|Nicotinamideadenine dinucleotide phosphate|beta-Nicotinamideadenine dinucleotide phosphate|TPN|Triphosphopyridinenucleotide| + Carboxylate + IMP

15423. R19664
   2 NADPH + Oxygen + H+ + 5'-Butyrylphosphoinosine <=> H2O + 2 NADP+|NADP|Nicotinamideadenine dinucleotide phosphate|beta-Nicotinamideadenine dinucleotide phosphate|TPN|Triphosphopyridinenucleotide| + IMP + Butanoic acid

15424. R19834
   Oxygen + 2 H+ + 2'-Deoxyinosine 5'-phosphate <=> H2O + IMP

15425. R21632
   H2O + Oxygen + IMP <=> Hydrogen peroxide|H2O2|Oxydol| + Xanthosine 5'-phosphate

15426. R8988
   H2O + Oxygen + Diazepam <=> Hydrogen peroxide|H2O2|Oxydol| + Formaldehyde + Nordazepam

15427. R8989
   H2O + Oxygen + 3'-Amino-3'-deoxy-AMP <=> Ammonia + Hydrogen peroxide|H2O2|Oxydol| + 3'-Keto-3'-deoxy-AMP

15428. R8990
   H2O + Oxygen + N-Acetyl-N6,O-didemethylpuromycin-5'-phosphate <=> Hydrogen peroxide|H2O2|Oxydol| + Formaldehyde + N-Acetyl-N6,N6,O-tridemethylpuromycin-5'-phosphate

15429. R8991
   H2O + Oxygen + N-Acetyl-O-demethylpuromycin-5'-phosphate <=> Hydrogen peroxide|H2O2|Oxydol| + Formaldehyde + N-Acetyl-N6,O-didemethylpuromycin-5'-phosphate

15430. R8995
   H2O + Oxygen + Imipramine <=> Hydrogen peroxide|H2O2|Oxydol| + Formaldehyde + Desipramine

15431. R8996
   H2O + Oxygen + Isoproterenol <=> Hydrogen peroxide|H2O2|Oxydol| + 3,4-Dihydroxymandelaldehyde + Isopropylamine

15432. R9001
   H2O + Oxygen + Temazepam <=> Hydrogen peroxide|H2O2|Oxydol| + Formaldehyde + Oxazepam

15433. R9002
   H2O + Oxygen + Theophylline <=> Hydrogen peroxide|H2O2|Oxydol| + Formaldehyde + 1-Methylxanthine

15434. R9142
   H2O + Oxygen + 1,7-Dimethylxanthine <=> Hydrogen peroxide|H2O2|Oxydol| + Formaldehyde + 1-Methylxanthine

15435. R23122
   S-Adenosyl-L-methionine|S-Adenosylmethionine|AdoMet|SAM| + 1-Methylxanthine <=> S-Adenosyl-L-homocysteine|S-Adenosylhomocysteine| + H+ + 1,7-Dimethylxanthine

15436. R9019
   H2O + Oxygen + Caffeine <=> Hydrogen peroxide|H2O2|Oxydol| + Formaldehyde + 1,7-Dimethylxanthine

15437. R9141
   H2O + Oxygen + 1,7-Dimethylxanthine <=> Hydrogen peroxide|H2O2|Oxydol| + Formaldehyde + 7-Methylxanthine

15438. R9016
   H2O + Oxygen + Theobromine <=> Hydrogen peroxide|H2O2|Oxydol| + Formaldehyde + 7-Methylxanthine

15439. R23115
   S-Adenosyl-L-methionine|S-Adenosylmethionine|AdoMet|SAM| + 7-Methylxanthine <=> S-Adenosyl-L-homocysteine|S-Adenosylhomocysteine| + H+ + Theobromine

15440. R23064
   S-Adenosyl-L-methionine|S-Adenosylmethionine|AdoMet|SAM| + 3-Oxo-3-ureidopropanoate <=> S-Adenosyl-L-homocysteine|S-Adenosylhomocysteine| + H+ + 3-Oxo-3-ureidoisobutyrate

15441. R11564
   NADH|DPNH|Reducednicotinamide adenine dinucleotide| + Oxygen + H+ + 3-Oxo-3-ureidoisobutyrate <=> H2O + NAD+|NAD|Nicotinamideadenine dinucleotide|DPN|Diphosphopyridinenucleotide|Nadide| + Formaldehyde + 3-Oxo-3-ureidopropanoate

15442. R24167
   S-Adenosyl-L-methionine|S-Adenosylmethionine|AdoMet|SAM| + 3-Oxo-3-ureidopropanoate <=> S-Adenosyl-L-homocysteine|S-Adenosylhomocysteine| + 3-Oxo-3-ureidoisobutyrate

15443. R41445
   CoA|CoenzymeA|CoA-SH| + 3-Oxo-3-ureidoisobutyrate <=> Urea + (S)-Methylmalonyl-CoA

15444. R23439
   S-Adenosyl-L-methionine|S-Adenosylmethionine|AdoMet|SAM| + Malonyl-CoA <=> S-Adenosyl-L-homocysteine|S-Adenosylhomocysteine| + H+ + (S)-Methylmalonyl-CoA

15445. R23065
   S-Adenosyl-L-methionine|S-Adenosylmethionine|AdoMet|SAM| + 7-Hydroxyisoflavone <=> S-Adenosyl-L-homocysteine|S-Adenosylhomocysteine| + H+ + 7-Methoxyisoflavone